One subsystem of 1950585.0 (lanl/friendlyNets), a genome-scale metabolic model of Bacteroidales bacterium UBA4676: 15 reactions and 2 genes.
The model file names no subsystems; reactions are grouped by the subsystem or pathway that their identifiers have in BiGG, VMH, KEGG or MetaCyc, so a group may be only a fragment of its pathway.

reaction | equation | compartment | EC | gene rule | PMID
ATP:cob(I)yrinic acid-a,c-diamide Cobeta-adenosyltransferase | Cob(I)yrinate diamide + ATP + H+ => Triphosphate + Adenosyl cobyrinate diamide | cytosol | 2.5.1.17 | MDA3821715.1 | -
L-Glutamate:tRNA(Glu) ligase (AMP-forming) | tRNA-Glu + ATP + L-Glutamate => L-Glutamyl-tRNA-Glu + PPi + AMP + H+ | cytosol | 6.1.1.17, 6.1.1.24 | MDA3822077.1 | -
ATP:cobinamide Cobeta-adenosyltransferase | Cobinamide + ATP + H+ => Adenosyl cobinamide + Triphosphate | cytosol | 2.5.1.17 | MDA3821715.1 | -
Adenosyl cobinamide kinase | ATP + Adenosyl cobinamide => Adenosyl cobinamide phosphate + ADP + H+ | cytosol | 2.7.1.156 | - | -
Adenosyl cobinamide phosphate guanyltransferase | GTP + Adenosyl cobinamide phosphate => Adenosylcobinamide-GDP + PPi + H+ | cytosol | 2.7.7.62 | - | -
Adenosylcobalamin 5'-phosphate synthase | alpha-Ribazole + Adenosylcobinamide-GDP => H+ + GMP + Calomide | cytosol | 2.7.8.26 | - | -
ATP:cob(I)alamin Co-beta-adenosyltransferase | ATP + Cbl => Calomide + Triphosphate | cytosol | 2.5.1.17 | MDA3821715.1 | -
5-aminolevulinate hydro-lyase (adding 5-aminolevulinate and cyclizing; porphobilinogen-forming) | 2 5-Aminolevulinate => 2 H2O + H+ + Porphobilinogen | cytosol | 4.2.1.24 | - | -
porphobilinogen:(4-[2-carboxyethyl]-3-[carboxymethyl]pyrrol-2-yl)methyltransferase (hydrolysing) | 4 Porphobilinogen + H2O => Hydroxymethylbilane + 4 NH3 | cytosol | 2.5.1.61, 4.3.1.8 | - | -
Hydroxymethylbilane hydro-lyase(cyclizing) | Hydroxymethylbilane => UroporphyrinogenIII + H2O | cytosol | 4.2.1.75 | - | -
S-Adenosyl-L-methionine:uroporphyrin-III C-methyltransferase | 2 S-Adenosyl-L-methionine + UroporphyrinogenIII => 2 S-Adenosyl-homocysteine + H+ + Precorrin 2 | cytosol | 2.1.1.107 | - | -
S-Adenosyl-L-methionine:uroporphyrin-III C-methyltransferase | Precorrin 2 + NAD => Sirohydrochlorin + NADH + 2 H+ | cytosol | 1.3.1.76 | - | -
S-Adenosyl-L-methionine:uroporphyrin-III C-methyltransferase | Sirohydrochlorin + Fe2+ => 2 H+ + Siroheme | cytosol | 4.99.1.4 | - | -
Nicotinate-nucleotide:dimethylbenzimidazole phospho-D-ribosyltransferase | Nicotinate ribonucleotide + Dimethylbenzimidazole => H+ + Niacin + alpha-Ribazole 5'-phosphate | cytosol | 2.4.2.21 | - | -
alpha-ribazole 5-phosphate phosphatase | alpha-Ribazole 5'-phosphate + H2O => alpha-Ribazole + Phosphate | cytosol | 3.1.3.73 | - | -

Genes: MDA3821715.1, MDA3822077.1

Subsystem: Porphyrin and chlorophyll metabolism